adenine and adenosine salvage III in an organism or community that the file does not name
Subsystem of Faecimonas_intestinavium_corn_gapFilled_adapted (ParkinsonLab/Chicken_microbiome), a genome-scale metabolic model of an organism or community that the file does not name. It holds 11 reactions and 2 genes.

reaction | equation | compartment | EC | gene rule | PMID
Adenosine:phosphate alpha-D-ribosyltransferase | Phosphate + Adenosine ⇌ Ribose 1-phosphate + Adenine | cytosol | 2.4.2.1 | k141_458_594_1304 | -
Deoxyadenosine:orthophosphate ribosyltransferase | Phosphate + Deoxyadenosine ⇌ Adenine + deoxyribose-1-phosphate | cytosol | 2.4.2.1 | k141_458_594_1304 | -
Deoxyguanosine:orthophosphate ribosyltransferase | Phosphate + Deoxyguanosine ⇌ deoxyribose-1-phosphate + Guanine | cytosol | 2.4.2.2, 2.4.2.4 | k141_458_594_1304 or k141_485_44430_43258 | -
guanosine:phosphate alpha-D-ribosyltransferase | Phosphate + Guanosine ⇌ Ribose 1-phosphate + Guanine | cytosol | 2.4.2.1 | k141_458_594_1304 | -
inosine:phosphate alpha-D-ribosyltransferase | Phosphate + Inosine ⇌ Ribose 1-phosphate + HYXN | cytosol | 2.4.2.1 | k141_458_594_1304 | -
Deoxyinosine:orthophosphate ribosyltransferase | Phosphate + Deoxyinosine ⇌ deoxyribose-1-phosphate + HYXN | cytosol | 2.4.2.2, 2.4.2.4 | k141_458_594_1304 or k141_485_44430_43258 | -
deoxyuridine:orthophosphate 2-deoxy-D-ribosyltransferase | Phosphate + Deoxyuridine ⇌ Uracil + deoxyribose-1-phosphate | cytosol | 2.4.2.2, 2.4.2.4 | k141_458_594_1304 or k141_485_44430_43258 | -
purine-nucleoside:phosphate ribosyltransferase | Phosphate + Nebularine ⇌ Ribose 1-phosphate + Purine | cytosol | 2.4.2.1 | k141_458_594_1304 | -
N-Ribosylnicotinamide:orthophosphate ribosyltransferase | Phosphate + N-Ribosylnicotinamide → H+ + Ribose 1-phosphate + Nicotinamide | cytosol | 2.4.2.1 | k141_458_594_1304 | -
Nicotinate D-ribonucleoside:orthophosphate ribosyltransferase | Phosphate + Nicotinate D-ribonucleoside → H+ + Ribose 1-phosphate + Niacin | cytosol | 2.4.2.1 | k141_458_594_1304 | -
Xanthosine:orthophosphate ribosyltransferase | Phosphate + Xanthosine → Ribose 1-phosphate + XAN | cytosol | 2.4.2.1 | k141_458_594_1304 | -

Genes: k141_458_594_1304, k141_485_44430_43258